Biosynthesis of siderophore group nonribosomal peptides in Geobacillus sp. (strain WCH70)
Subsystem of Path2Models BMID000000141099, a genome-scale metabolic model of Geobacillus sp. (strain WCH70). It holds 1 reaction and 2 genes.
The model assigns no subsystems; reactions are grouped by the KEGG pathway of their KEGG reaction, so a group may be only a fragment of its pathway. Arrows are two-way because the pipeline did not curate directions.

- chorismate(2-) ⇌ isochorismate(2-) in the intracellular. chorismate hydroxymutase (EC 5.4.4.2, 5.4.99.6), encoded by GWCH70_2800 or MetaCyc_GH2C_2896_MONOMER.